Inositol phosphate metabolism in an organism or community that the file does not name
Subsystem of Generated by getModelFromHomology using iCre (pramotec/GSMN_chlamy), a genome-scale metabolic model of an organism or community that the file does not name. It holds 36 reactions and 30 genes.

- ATP + 1D-myo-Inositol 1,4,5-trisphosphate -> ADP + H+ + 1D-myo-Inositol 1,4,5,6-tetrakisphosphate in the nucleus. ATP:1D-myo-inositol-1,4,5-trisphosphate 6-phosphotransferase, nucleus, encoded by g2013.t1. Included by getModelFromHomology
- ATP + H+ + 1D-myo-Inositol 1,4,5,6-tetrakisphosphate -> ADP + 1D-myo-Inositol 1,3,4,5,6-pentakisphosphate in the nucleus. ATP:1D-myo-Inositol 1,4,5,6-tetrakisphosphate phosphotransferase, nucleus, encoded by g2013.t1. Included by getModelFromHomology
- H2O + 1D-myo-Inositol 3,4-bisphosphate -> 1D-myo-Inositol 3-phosphate + Phosphate in the nucleus. D-myo-Inositol-3,4-bisphosphate 4-phosphohydrolase, nucleus (EC 3.1.3.66), encoded by g230.t1. Included by getModelFromHomology
- ATP + H+ + 1D-myo-Inositol 3,4,5,6-tetrakisphosphate -> ADP + 1D-myo-Inositol 1,3,4,5,6-pentakisphosphate in the cytosol. inositol-tetrakisphosphate 1-kinase, encoded by g9751.t1 or g4112.t1. Included by getModelFromHomology
- ATP + H+ + 1D-myo-Inositol 1,3,4,5,6-pentakisphosphate -> ADP + myo-Inositol hexakisphosphate in the cytosol. inositol-pentakisphosphate 2-kinase, encoded by g17402.t1. Included by getModelFromHomology
- H2O + myo-Inositol hexakisphosphate -> 2 H+ + Inositol 1,2,3,5,6-pentakisphosphate + Phosphate in the cytosol. myo-inositol-hexakisphosphate 4-phosphohydrolase (EC 3.1.3.26, 3.1.3.62), encoded by g9991.t1 or g9991.t1 or g9991.t1. Included by getModelFromHomology
- H2O + 1D-myo-Inositol 1,3,4,5-tetrakisphosphate -> 1D-myo-Inositol 1,3,4-trisphosphate + Phosphate in the nucleus. D-myo-Inositol 1,3,4,5-tetrakisphosphate 5-phosphohydrolase, nucleus, encoded by g11636.t1 or g8336.t1 or g14035.t1 or g6136.t1. Included by getModelFromHomology
- H2O + 1D-myo-Inositol 1-phosphate -> myo-Inositol + Phosphate in the cytosol. 1D-myo-Inositol 1-phosphate phosphohydrolase (EC 3.1.3.25), encoded by g3219.t1 or g11749.t1 or g6100.t1 or g11749.t1 or g6100.t1 or g6809.t1. Included by getModelFromHomology
- myo-Inositol + O2 -> D-Glucuronate + H2O + H+ in the cytosol. myo-Inositol:oxygen oxidoreductase, encoded by g1433.t1. Included by getModelFromHomology
- alpha-D-glucose 6 phosphate -> 1D-myo-Inositol 3-phosphate in the cytosol. myo-inositol-3-phosphate synthase (g6p-A), encoded by g8448.t1. Included by getModelFromHomology
- H2O + 1D-myo-Inositol 3-phosphate -> myo-Inositol + Phosphate in the cytosol. 1D-myo-Inositol 3-phosphate phosphohydrolase (EC 3.1.3.25), encoded by g3219.t1 or g11749.t1 or g6100.t1 or g11749.t1 or g6100.t1 or g6809.t1. Included by getModelFromHomology
- beta-D-glucose 6-phosphate -> 1D-myo-Inositol 3-phosphate in the cytosol. myo-inositol-3-phosphate synthase (g6p-B) (EC 5.5.1.4), encoded by g8448.t1. Included by getModelFromHomology
- H2O + 1D-myo-Inositol 1,4,5-trisphosphate -> 1D-myo-Inositol 1,4-bisphosphate + Phosphate in the nucleus. D-myo-Inositol-1,4,5-trisphosphate 5-phosphohydrolase, nucleus, encoded by g11636.t1 or g8336.t1 or g14035.t1 or g6136.t1. Included by getModelFromHomology
- CoA + Malonate semialdehyde + NAD+ -> Acetyl-CoA + CO2 + NADH in the mitochondria. methylmalonate-semialdehyde dehydrogenase (acylating), encoded by g3176.t1. Included by getModelFromHomology
- ATP + 1-Phosphatidyl-D-myo-inositol (1-(11Z)-octadecenoyl,2-hexadecanoyl, 18:1(11Z)/16:0) -> ADP + H+ + 1-Phosphatidyl-D-myo-inositol 3-phosphate (1-(11Z)-octadecenoyl,2-hexadecanoyl, 18:1(11Z)/16:0) in the cytosol. ATP:1-phosphatidyl-1D-myo-inositol 3-phosphotransferase, encoded by g13041.t1 or g2521.t1. Included by getModelFromHomology
- ATP + 1-Phosphatidyl-D-myo-inositol (1-(9Z)-octadecenoyl,2-hexadecanoyl, 18:1(9Z)/16:0) -> ADP + H+ + 1-Phosphatidyl-D-myo-inositol 3-phosphate (1-(9Z)-octadecenoyl,2-hexadecanoyl, 18:1(9Z)/16:0) in the cytosol. ATP:1-phosphatidyl-1D-myo-inositol 3-phosphotransferase, encoded by g13041.t1 or g2521.t1. Included by getModelFromHomology
- ATP + 1-Phosphatidyl-D-myo-inositol (1-(11Z)-octadecenoyl,2-hexadecanoyl, 18:1(11Z)/16:0) -> ADP + H+ + 1-Phosphatidyl-1D-myo-inositol-4-phosphate (1-(11Z)-octadecenoyl,2-hexadecanoyl, 18:1(11Z)/16:0) in the cytosol. ATP:1-Phosphatidyl-1D-myo-inositol 4-phosphotransferase, encoded by g16334.t1 or g16919.t1 or g2477.t1 or g2807.t1 or g16919.t1 or g2807.t1. Included by getModelFromHomology
- ATP + 1-Phosphatidyl-1D-myo-inositol-4-phosphate (1-(11Z)-octadecenoyl,2-hexadecanoyl, 18:1(11Z)/16:0) -> ADP + H+ + 1-Phosphatidyl-1D-myo-inositol-4,5-bisphosphate (1-(11Z)-octadecenoyl,2-hexadecanoyl, 18:1(11Z)/16:0) in the cytosol. ATP:1-phosphatidyl-1D-myo-inositol-4-phosphate 5-phosphotransferase, encoded by g1148.t1 or g1836.t1 or g12747.t1 or g6765.t1. Included by getModelFromHomology
- H2O + 1-Phosphatidyl-1D-myo-inositol-4,5-bisphosphate (1-(11Z)-octadecenoyl,2-hexadecanoyl, 18:1(11Z)/16:0) -> 1,2-Diacyl-sn-glycerol (1-(11Z)-octadecenoyl,2-hexadecanoyl, 18:1(11Z)/16:0) + 2 H+ + 1D-myo-Inositol 1,4,5-trisphosphate in the cytosol. 1-Phosphatidyl-1D-myo-inositol-4,5-bisphosphate inositoltrisphosphohydrolase, encoded by g42.t1. Included by getModelFromHomology
- ATP + 1D-myo-Inositol 1,4,5-trisphosphate -> ADP + H+ + 1D-myo-Inositol 1,4,5,6-tetrakisphosphate in the cytosol. ATP:1D-myo-inositol-1,4,5-trisphosphate 6-phosphotransferase, encoded by g2013.t1. Included by getModelFromHomology
- ATP + H+ + 1D-myo-Inositol 1,4,5,6-tetrakisphosphate -> ADP + 1D-myo-Inositol 1,3,4,5,6-pentakisphosphate in the cytosol. ATP:1D-myo-Inositol 1,4,5,6-tetrakisphosphate phosphotransferase, encoded by g2013.t1. Included by getModelFromHomology
- H2O + 1D-myo-Inositol 1,4,5-trisphosphate -> 1D-myo-Inositol 1,4-bisphosphate + Phosphate in the cytosol. D-myo-Inositol-1,4,5-trisphosphate 5-phosphohydrolase, encoded by g11636.t1 or g8336.t1 or g14035.t1 or g6136.t1. Included by getModelFromHomology
- H2O + 1D-myo-Inositol 1,4-bisphosphate -> 1D-myo-Inositol 4-phosphate + Phosphate in the cytosol. D-myo-Inositol-1,4-bisphosphate 1-phosphohydrolase, encoded by g3888.t1. Included by getModelFromHomology
- H2O + 1D-myo-Inositol 4-phosphate -> myo-Inositol + Phosphate in the cytosol. 1D-myo-Inositol 4-phosphate phosphohydrolase (EC 3.1.3.25), encoded by g3219.t1 or g11749.t1 or g6100.t1 or g11749.t1 or g6100.t1 or g6809.t1. Included by getModelFromHomology
- H2O + 1-Phosphatidyl-1D-myo-inositol-4,5-bisphosphate (1-(11Z)-octadecenoyl,2-hexadecanoyl, 18:1(11Z)/16:0) -> 1-Phosphatidyl-1D-myo-inositol-4-phosphate (1-(11Z)-octadecenoyl,2-hexadecanoyl, 18:1(11Z)/16:0) + Phosphate in the cytosol. Phosphatidyl-myo-inositol-4,5-bisphosphate 4-phosphohydrolase, encoded by g1685.t1 or g14035.t1 or g6136.t1. Included by getModelFromHomology
- ATP + 1-Phosphatidyl-D-myo-inositol (1-(9Z)-octadecenoyl,2-hexadecanoyl, 18:1(9Z)/16:0) -> ADP + H+ + 1-Phosphatidyl-1D-myo-inositol-4-phosphate (1-(9Z)-octadecenoyl,2-hexadecanoyl, 18:1(9Z)/16:0) in the cytosol. ATP:1-Phosphatidyl-1D-myo-inositol 4-phosphotransferase, encoded by g16334.t1 or g16919.t1 or g2477.t1 or g2807.t1 or g16919.t1 or g2807.t1. Included by getModelFromHomology
- ATP + 1-Phosphatidyl-1D-myo-inositol-4-phosphate (1-(9Z)-octadecenoyl,2-hexadecanoyl, 18:1(9Z)/16:0) -> ADP + H+ + 1-Phosphatidyl-1D-myo-inositol-4,5-bis-phosphate (1-(9Z)-octadecenoyl,2-hexadecanoyl, 18:1(9Z)/16:0) in the cytosol. ATP:1-phosphatidyl-1D-myo-inositol-4-phosphate 5-phosphotransferase, encoded by g1148.t1 or g1836.t1 or g12747.t1 or g6765.t1. Included by getModelFromHomology
- H2O + 1-Phosphatidyl-1D-myo-inositol-4,5-bis-phosphate (1-(9Z)-octadecenoyl,2-hexadecanoyl, 18:1(9Z)/16:0) -> 1,2-Diacyl-sn-glycerol (1-(9Z)-octadecenoyl,2-hexadecanoyl, 18:1(9Z)/16:0) + 2 H+ + 1D-myo-Inositol 1,4,5-trisphosphate in the cytosol. 1-Phosphatidyl-1D-myo-inositol-4,5-bisphosphate inositoltrisphosphohydrolase, encoded by g42.t1. Included by getModelFromHomology
- H2O + 1-Phosphatidyl-1D-myo-inositol-4,5-bis-phosphate (1-(9Z)-octadecenoyl,2-hexadecanoyl, 18:1(9Z)/16:0) -> 1-Phosphatidyl-1D-myo-inositol-4-phosphate (1-(9Z)-octadecenoyl,2-hexadecanoyl, 18:1(9Z)/16:0) + Phosphate in the cytosol. Phosphatidyl-myo-inositol-4,5-bisphosphate 4-phosphohydrolase, encoded by g1685.t1 or g14035.t1 or g6136.t1. Included by getModelFromHomology
- ATP + 1D-myo-Inositol 1,3,4-trisphosphate -> ADP + H+ + 1D-myo-Inositol 1,3,4,6-tetrakisphosphate in the cytosol. ATP:1D-myo-inositol-1,3,4-trisphosphate 6-phosphotransferase, encoded by g9751.t1 or g4112.t1. Included by getModelFromHomology
- ATP + H+ + 1D-myo-Inositol 1,3,4,6-tetrakisphosphate -> ADP + 1D-myo-Inositol 1,3,4,5,6-pentakisphosphate in the cytosol. inositol-tetrakisphosphate 5-kinase, encoded by g2013.t1. Included by getModelFromHomology
- H2O + 1D-myo-Inositol 3,4-bisphosphate -> 1D-myo-Inositol 3-phosphate + Phosphate in the cytosol. D-myo-Inositol-3,4-bisphosphate 4-phosphohydrolase, encoded by g230.t1. Included by getModelFromHomology
- H2O + 1D-myo-Inositol 1,3,4,5-tetrakisphosphate -> 1D-myo-Inositol 1,3,4-trisphosphate + Phosphate in the cytosol. D-myo-Inositol 1,3,4,5-tetrakisphosphate 5-phosphohydrolase, encoded by g11636.t1 or g8336.t1 or g14035.t1 or g6136.t1. Included by getModelFromHomology
- ATP + 1D-myo-Inositol 1,3,4-trisphosphate -> ADP + H+ + 1D-myo-Inositol 1,3,4,5-tetrakisphosphate in the cytosol. inositol-tetrakisphosphate 1-kinase, encoded by g9751.t1 or g4112.t1. Included by getModelFromHomology
- H2O + 1D-myo-Inositol 1,3,4,5-tetrakisphosphate -> 1D-myo-Inositol 1,4,5-trisphosphate + Phosphate in the cytosol. D-myo-Inositol 1,3,4,5-tetrakisphosphate 3-phosphohydrolase, encoded by g9991.t1 or g9991.t1 or g9991.t1. Included by getModelFromHomology
- H2O + 1D-myo-Inositol 1,3,4-trisphosphate -> 1D-myo-Inositol 3,4-bisphosphate + Phosphate in the cytosol. D-myo-Inositol 1,3,4-trisphosphate 1-phosphohydrolase, encoded by g3888.t1. Included by getModelFromHomology